One subsystem of Halomonas_elongata_DL7_SEED_model (elenagasl/regolith-fertilization-models), a genome-scale metabolic model of Halomonas elongata: 8 reactions and 5 genes.
The model file names no subsystems; reactions are grouped by the subsystem or pathway that their identifiers have in BiGG, VMH, KEGG or MetaCyc, so a group may be only a fragment of its pathway.

1. N6-Acetyl-LL-2,6-diaminoheptanedioate amidohydrolase, EC 3.5.1.47
   H2O + N-acetyl-LL-2,6-diaminopimelate ⇌ Acetate + LL-2,6-Diaminopimelate  (cytosol_0)
   Genes: fig|2746.29.peg.2498

2. LL-2,6-Diaminoheptanedioate 2-epimerase, EC 5.1.1.7
   LL-2,6-Diaminopimelate ⇌ meso-2,6-Diaminopimelate  (cytosol_0)
   Genes: fig|2746.29.peg.3629

3. meso 2 6 diaminoheptanedioate carboxy lyase L lysine forming, EC 4.1.1.20
   H+ + meso-2,6-Diaminopimelate ⇌ CO2 + L-Lysine  (cytosol_0)
   Genes: fig|2746.29.peg.3628

4. UDP N acetylmuramoyl L alanyl D glutamate L meso 2 6 diaminoheptanedioate gamma ligase ADP forming, EC 6.3.2.13
   meso-2,6-Diaminopimelate + ATP + UDP-N-acetylmuramoyl-L-alanyl-D-glutamate → UDP-N-acetylmuramoyl-L-alanyl-D-gamma-glutamyl-meso-2-6-diaminopimelate + Phosphate + H+ + ADP  (cytosol_0)
   Genes: unknown gene

5. UDP N acetylmuramoyl L alanyl D glutamyl meso 2 6 diaminoheptanedioate D alanyl D alanine ligaseADP forming, EC 6.3.2.10, 6.3.2.15
   Ala-Ala + UDP-N-acetylmuramoyl-L-alanyl-D-gamma-glutamyl-meso-2-6-diaminopimelate + ATP → Phosphate + ADP + UDP-N-acetylmuramoyl-L-alanyl-D-glutamyl-6-carboxy-L-lysyl-D-alanyl- D-alanine + H+  (cytosol_0)
   Genes: unknown gene

6. N-Succinyl-LL-2,6-diaminoheptanedioate amidohydrolase, EC 3.5.1.18
   H2O + N-Succinyl-L-2,6-diaminopimelate ⇌ Succinate + LL-2,6-Diaminopimelate  (cytosol_0)
   Genes: fig|2746.29.peg.3106

7. rxn03012, EC 3.5.99.-
   L-2-Amino-6-oxopimelate → H2O + H+ + tetrahydrodipicolinate  (cytosol_0)
   Genes: unknown gene

8. Succinyl CoA 2 3 4 5 tetrahydropyridine 2 6 dicarboxylate N succinyltransferase, EC 2.3.1.117
   CoA + N-Succinyl-L-2-amino-6-oxopimelate → H2O + Succinyl-CoA + tetrahydrodipicolinate  (cytosol_0)
   Genes: fig|2746.29.peg.3105 or fig|2746.29.peg.3105

Genes: fig|2746.29.peg.3629, fig|2746.29.peg.2498, fig|2746.29.peg.3628, fig|2746.29.peg.3105, fig|2746.29.peg.3106

Subsystem: Lysine biosynthesis